One subsystem of AGORA2 Cutibacterium acnes HL067PA1, a genome-scale metabolic model of Cutibacterium acnes HL067PA1, version 2.01: 52 reactions and 27 genes.

1. dTDP-4-amino-4,6-dideoxy-D-glucose ammonia-lyase(dTDP-3-oxo-4,6-dideoxy-D-glucose-forming)
   dTDP-4-amino-4,6-dideoxy-D-galactose ⇌ dTDP-3-oxo-4,6-dideoxy-D-glucose + Ammonium  (cytosol)
   Genes: HMPREF9608_RS12425

2. R07384
   CMP + 2 H+ + Plasmenylethanolamine ⇌ 1-Alkenyl-2-acylglycerol + CDP-ethanolamine(1-)  (cytosol)
   Genes: WP_002520392.1 or HMPREF9608_RS09265

3. CDP-glycerol polyglycerophosphate glycerophosphotransferase
   N-Acetyl-beta-D-mannosaminyl-1,4-N-acetyl-D- glucosaminyldiphosphoundecaprenol + 45 CDPglycerol ⇌ 45 CMP + 45 H+ + Prenol-45n teichoic acid  (cytosol)

4. D-alanine-polyphosphoribitol ligase
   45 D-alanine + 45 ATP + Prenol-45n teichoic acid → 45 AMP + 45 H2O + 45 Diphosphate + Prenol-45n teichoic acid-alanine substituted  (cytosol)

5. Teichoic acid D-alanine substituted export
   Peptidoglycan polymer (n-1 subunits) + Prenol-45n teichoic acid-alanine substituted ⇌ glycerol teichoic acid (n=45), linked, D-ala substituted + Undecaprenyl phosphate  (cytosol)

6. UDP-N-acetylglucosamine:undecaprenylphosphate N-acetylglucosamine -1-phosphate transferase, EC 2.7.8.33
   UDP-N-acetyl-alpha-D-glucosamine(2-) + Undecaprenyl phosphate → UMP + Undecaprenyl diphospho N-acetyl-glucosamine  (cytosol)
   Genes: HMPREF9608_RS06920

7. Minor teichoic acid synthesis (n=30)
   H2O + 30 UDP-N-acetyl-D-galactosamine(2-) + 30 UDPglucose ⇌ minor teichoic acid (acetylgalactosamine glucose phosphate, n=30) + 30 UDP + 30 UMP  (cytosol)

8. phospho-N-acetylmuramoyl-pentapeptide-transferase (gamma-glutamate), EC 2.7.8.13
   UDP-N-acetylmuramoyl-L-alanyl-gamma-D-glutamyl-L-lysyl-D-alanyl-D-alanine + Undecaprenyl phosphate → Undecaprenyl-diphospho-N-acetylmuramoyl-L-alanyl-gamma-D-glutamyl-L-lysyl-D-alanyl-D-alanine + UMP  (cytosol)
   Genes: HMPREF9608_RS09265 or WP_002520392.1

9. UDP-N-acetylglucosamine-N-acetylmuramyl-(pentapeptide)pyrophosphoryl-undecaprenol N-acetylglucosamine transferase, EC 2.4.1.227
   Undecaprenyl-diphospho-N-acetylmuramoyl-L-alanyl-gamma-D-glutamyl-L-lysyl-D-alanyl-D-alanine + UDP-N-acetyl-alpha-D-glucosamine(2-) → H+ + Undecaprenyl-diphospho-N-acetylmuramoyl-(N-acetylglucosamine)-L-alanyl-gamma-D-glutamyl-L-lysyl-D-alanyl-D-alanine + UDP  (cytosol)
   Genes: (WP_002515244.1 or HMPREF9608_RS09250) or WP_002546298.1

10. glutamine synthetase (uaaGgla), EC 6.3.1.2
   ATP + Ammonium + Undecaprenyl-diphospho-N-acetylmuramoyl-(N-acetylglucosamine)-L-alanyl-gamma-D-glutamyl-L-lysyl-D-alanyl-D-alanine → ADP + H+ + phosphate + Undecaprenyl-diphospho-N-acetylmuramoyl-(N-acetylglucosamine)-L-alanyl-D-isoglutaminyl-L-lysyl-D-alanyl-D-alanine  (cytosol)
   Genes: HMPREF9608_RS09670 or HMPREF9608_RS09700

11. phospho-N-acetylmuramoyl-pentapeptide-transferase (meso-2,6-diaminopimelate), EC 2.7.8.13
   Undecaprenyl phosphate + UDP-N-acetylmuramoyl-L-alanyl-D-glutamyl-meso-2,6-diaminopimeloyl-D-alanyl-D-alanine → Undecaprenyl-diphospho-N-acetylmuramoyl-L-alanyl-D-glutamyl-meso-2,6-diaminopimeloyl-D-alanyl-D-alanine + UMP  (cytosol)
   Genes: WP_002520392.1 or HMPREF9608_RS09265

12. UDP-N-acetylglucosamine-N-acetylmuramyl-(pentapeptide)pyrophosphoryl-undecaprenol N-acetylglucosamine transferase, EC 2.4.1.227
   UDP-N-acetyl-alpha-D-glucosamine(2-) + Undecaprenyl-diphospho-N-acetylmuramoyl-L-alanyl-D-glutamyl-meso-2,6-diaminopimeloyl-D-alanyl-D-alanine → H+ + Undecaprenyl-diphospho-N-acetylmuramoyl-(N-acetylglucosamine)-L-ala-D-glu-meso-2,6-diaminopimeloyl-D-ala-D-ala + UDP  (cytosol)
   Genes: (WP_002515244.1 or HMPREF9608_RS09250) or WP_002546298.1

13. glutamine synthetase (uaagmda), EC 6.3.1.2
   ATP + Ammonium + Undecaprenyl-diphospho-N-acetylmuramoyl-(N-acetylglucosamine)-L-ala-D-glu-meso-2,6-diaminopimeloyl-D-ala-D-ala → ADP + H+ + phosphate + Undecaprenyl-diphospho-N-acetylmuramoyl-(N-acetylglucosamine)-L-alanyl-D-glutaminyl-meso-2,6-diaminopimeloyl-D-alanyl-D-alanine  (cytosol)
   Genes: HMPREF9608_RS09670 or HMPREF9608_RS09700

14. Peptidoglycan subunit synthesis
   Peptidoglycan polymer (n-1 subunits) + H+ + Undecaprenyl-diphospho-N-acetylmuramoyl-(N-acetylglucosamine)-L-ala-D-glu-meso-2,6-diaminopimeloyl-D-ala-D-ala → Peptidoglycan polymer (n subunits) + CO2 + Undecaprenyl diphosphate  (cytosol)
   Genes: HMPREF9608_RS04095 or HMPREF9608_RS06395

15. undecaprenyl-diphosphatase, EC 3.6.1.27
   H2O + Undecaprenyl diphosphate → H+ + phosphate + Undecaprenyl phosphate  (cytosol)
   Genes: HMPREF9608_RS11315 or WP_002516473.1

16. Teichoic acid glucose substituted export
   Peptidoglycan polymer (n-1 subunits) + Prenol-45n teichoic acid-glucose substituted ⇌ glycerol teichoic acid (n=45), linked, glucose substituted + Undecaprenyl phosphate  (cytosol)

17. Teichoic acid unsubstituted export
   Peptidoglycan polymer (n-1 subunits) + Prenol-45n teichoic acid ⇌ glycerol teichoic acid (n=45), linked, unsubstituted + Undecaprenyl phosphate  (cytosol)

18. Polyglycerol-phosphate alpha-glucosyltransferase
   Prenol-45n teichoic acid + 45 UDPglucose ⇌ 45 H+ + Prenol-45n teichoic acid-glucose substituted + 45 UDP  (cytosol)

19. Ethanolamine ammonia-lyase, EC 4.3.1.7
   Ethanolamine → Acetaldehyde + Ammonium  (cytosol)
   Genes: HMPREF9608_RS11005 or WP_002524426.1

20. glucosamine-1-phosphate N-acetyltransferase, EC 2.3.1.157
   Acetyl-CoA + D-Glucosamine 1-phosphate → N-Acetyl-D-glucosamine 1-phosphate + CoA + H+  (cytosol)
   Genes: 765110.3.1170_5_4.peg or 765110.3.627_5_4.peg

21. glutamine synthetase (uaaAgld), EC 6.3.1.2
   ATP + Ammonium + Undecaprenyl-diphospho-N-acetylmuramoyl-(N-acetylglucosamine)-L-alanyl-D-glutamyl-L-lysyl-D-alanyl-D-alanine → ADP + H+ + phosphate + Undecaprenyl-diphospho-N-acetylmuramoyl-(N-acetylglucosamine)-L-alanyl-D-glutaminyl-L-lysyl-D-alanyl-D-alanine  (cytosol)
   Genes: HMPREF9608_RS09670 or HMPREF9608_RS09700

22. isoheptadecanoyl-UDP-glucosyltransferase (monoglucosyl)
   1,2-Diisoheptadecanoyl-sn-glycerol + UDPglucose ⇌ H+ + Monoglucosyl-1,2 diisoheptadecanoylglycerol + UDP  (cytosol)

23. isoheptadecanoyl-UDP-glucosyltransferase (diglucosyl)
   Monoglucosyl-1,2 diisoheptadecanoylglycerol + UDPglucose ⇌ Diglucosyl-1,2 diisoheptadecanoylglycerol + H+ + UDP  (cytosol)

24. isoheptadecanoyl-lipoteichoic acid synthesis (n=24), linked, unsubstituted, EC 2.7.8.12
   24 CDPglycerol + Diglucosyl-1,2 diisoheptadecanoylglycerol ⇌ 24 CMP + 24 H+ + Isoheptadecanoyllipoteichoic acid (n=24), linked, unsubstituted  (cytosol)

25. Isoheptadecanoyl-lipoteichoic acid synthesis n=24 linked glucose substituted
   Isoheptadecanoyllipoteichoic acid (n=24), linked, unsubstituted + 24 UDPglucose ⇌ 24 H+ + Isoheptadecanoyllipoteichoic acid (n=24), linked, glucose substituted + 24 UDP  (cytosol)

26. Isoheptadecanoyl-lipoteichoic acid synthesis n=24 unlinked D-alanine substituted
   24 D-alanine + 24 ATP + Isoheptadecanoyllipoteichoic acid (n=24), linked, unsubstituted → 24 AMP + 24 H2O + Isoheptadecanoyllipoteichoic acid (n=24), linked, D-alanine substituted + 24 Diphosphate  (cytosol)

27. isoheptadecanoyl-lipoteichoic acid synthesis (n=24), linked, N-acetylglucosamine substituted, EC 2.7.8.-
   Isoheptadecanoyllipoteichoic acid (n=24), linked, unsubstituted + 24 UDP-N-acetyl-alpha-D-glucosamine(2-) ⇌ 24 H+ + Isoheptadecanoyllipoteichoic acid (n=24), linked, N-acetyl-D-glucosamine + 24 UDP  (cytosol)
   Genes: HMPREF9608_RS06920

28. phosphoglucosamine mutase, EC 5.4.2.10
   D-Glucosamine 1-phosphate ⇌ D-Glucosamine 6-phosphate  (cytosol)
   Genes: 765110.3.2275_3.peg

29. Stearoyl-UDP-glucosyltransferase monoglucosyl
   1,2-Diacyl-sn-glycerol (dioctadecanoyl, n-C18:0) + UDPglucose → H+ + Monoglucosyl-1,2 distearoylglycerol + UDP  (cytosol)

30. Stearoyl-UDP-glucosyltransferase diglucosyl
   Monoglucosyl-1,2 distearoylglycerol + UDPglucose → Diglucosyl-1,2 distearoylglycerol + H+ + UDP  (cytosol)

31. stearoyl-lipoteichoic acid synthesis (n=24), linked, unsubstituted, EC 2.7.8.12
   24 CDPglycerol + Diglucosyl-1,2 distearoylglycerol ⇌ 24 CMP + 24 H+ + Stearoyllipoteichoic acid (n=24), linked, unsubstituted  (cytosol)

32. Stearoyl-lipoteichoic acsd synthesis n=24 linked glucose substituted
   Stearoyllipoteichoic acid (n=24), linked, unsubstituted + 24 UDPglucose ⇌ 24 H+ + Stearoyllipoteichoic acid (n=24), linked, glucose substituted + 24 UDP  (cytosol)

33. Stearoyl-lipoteichoic acid synthesis n=24 unlinked D-alanine substituted
   24 D-alanine + 24 ATP + Stearoyllipoteichoic acid (n=24), linked, unsubstituted → 24 AMP + 24 H2O + 24 Diphosphate + Stearoyllipoteichoic acid (n=24), linked, D-alanine substituted  (cytosol)

34. stearoyl-lipoteichoic acid synthesis (n=24), linked, N-acetylglucosamine substituted, EC 2.7.8.-
   Stearoyllipoteichoic acid (n=24), linked, unsubstituted + 24 UDP-N-acetyl-alpha-D-glucosamine(2-) ⇌ 24 H+ + Stearoyllipoteichoic acid (n=24), linked, N-acetyl-D-glucosamine + 24 UDP  (cytosol)
   Genes: HMPREF9608_RS06920

35. anteisoheptadecanoyl-lipoteichoic acid synthesis (n=24), linked, unsubstituted, EC 2.7.8.12
   24 CDPglycerol + Diglucosyl-1,2 dianteisoheptadecanoylglycerol ⇌ Anteisoheptadecanoyllipoteichoic acid (n=24), linked, unsubstituted + 24 CMP + 24 H+  (cytosol)

36. Anteisoheptadecanoyl-lipoteichoic acid synthesis n=24 linked glucose substituted
   Anteisoheptadecanoyllipoteichoic acid (n=24), linked, unsubstituted + 24 UDPglucose ⇌ Anteisoheptadecanoyllipoteichoic acid (n=24), linked, glucose substituted + 24 H+ + 24 UDP  (cytosol)

37. Anteisoheptadecanoyl-lipoteichoic acid synthesis n=24 unlinked D-alanine substituted
   Anteisoheptadecanoyllipoteichoic acid (n=24), linked, unsubstituted + 24 D-alanine + 24 ATP → Anteisoheptadecanoyllipoteichoic acid (n=24), linked, D-alanine substituted + 24 AMP + 24 H2O + 24 Diphosphate  (cytosol)

38. anteisoheptadecanoyl-lipoteichoic acid synthesis (n=24), linked, N-acetylglucosamine substituted, EC 2.7.8.-
   Anteisoheptadecanoyllipoteichoic acid (n=24), linked, unsubstituted + 24 UDP-N-acetyl-alpha-D-glucosamine(2-) ⇌ Anteisoheptadecanoyllipoteichoic acid (n=24), linked, N-acetyl-D-glucosamine + 24 H+ + 24 UDP  (cytosol)
   Genes: HMPREF9608_RS06920

39. myristoyl-lipoteichoic acid synthesis (n=24), linked, N-acetylglucosamine substituted, EC 2.7.8.-
   Myristoyllipoteichoic acid (n=24), linked, unsubstituted + 24 UDP-N-acetyl-alpha-D-glucosamine(2-) ⇌ 24 H+ + Myristoyllipoteichoic acid (n=24), linked, N-acetyl-D-glucosamine + 24 UDP  (cytosol)
   Genes: HMPREF9608_RS06920

40. palmitoyl-lipoteichoic acid synthesis (n=24), linked, N-acetylglucosamine substituted, EC 2.7.8.-
   Palmitoyllipoteichoic acid (n=24), linked, unsubstituted + 24 UDP-N-acetyl-alpha-D-glucosamine(2-) ⇌ 24 H+ + Palmitoyllipoteichoic acid (n=24), linked, N-acetyl-D-glucosamine + 24 UDP  (cytosol)
   Genes: HMPREF9608_RS06920

41. anteisopentadecanoyl-lipoteichoic acid synthesis (n=24), linked, N-acetylglucosamine substituted, EC 2.7.8.-
   Anteisopentadecanoyllipoteichoic acid (n=24), linked, unsubstituted + 24 UDP-N-acetyl-alpha-D-glucosamine(2-) ⇌ Anteisopentadecanoyllipoteichoic acid (n=24), linked, N-acetyl-D-glucosamine + 24 H+ + 24 UDP  (cytosol)
   Genes: HMPREF9608_RS06920

42. isotetradecanoyl-lipoteichoic acid synthesis (n=24), linked, N-acetylglucosamine substituted, EC 2.7.8.-
   Isotetradecanoyllipoteichoic acid (n=24), linked, unsubstituted + 24 UDP-N-acetyl-alpha-D-glucosamine(2-) ⇌ 24 H+ + Isotetradecanoyllipoteichoic acid (n=24), linked, N-acetyl-D-glucosamine + 24 UDP  (cytosol)
   Genes: HMPREF9608_RS06920

43. isopentadecanoyl-lipoteichoic acid synthesis (n=24), linked, N-acetylglucosamine substituted, EC 2.7.8.-
   Isopentadecanoyllipoteichoic acid (n=24), linked, unsubstituted + 24 UDP-N-acetyl-alpha-D-glucosamine(2-) ⇌ 24 H+ + Isopentadecanoyllipoteichoic acid (n=24), linked, N-acetyl-D-glucosamine + 24 UDP  (cytosol)
   Genes: HMPREF9608_RS06920

44. isohexadecanoyl-lipoteichoic acid synthesis (n=24), linked, N-acetylglucosamine substituted, EC 2.7.8.-
   Isohexadecanoyllipoteichoic acid (n=24), linked, unsubstituted + 24 UDP-N-acetyl-alpha-D-glucosamine(2-) ⇌ 24 H+ + Isohexadecanoyllipoteichoic acid (n=24), linked, N-acetyl-D-glucosamine + 24 UDP  (cytosol)
   Genes: HMPREF9608_RS06920

45. UDP-N-acetylenolpyruvoylglucosamine reductase, EC 1.1.1.158
   H+ + NADPH + UDP-N-acetyl-3-O-(1-carboxyvinyl)-D-glucosamine → NADP+ + UDP-N-acetylmuramate  (cytosol)
   Genes: HMPREF9608_RS06610 or WP_002539129.1

46. UDP-N-acetylmuramoyl-L-alanine synthetase, EC 6.3.2.8
   L-alanine + ATP + UDP-N-acetylmuramate → ADP + H+ + phosphate + UDP-N-acetylmuramoyl-L-alanine  (cytosol)
   Genes: HMPREF9608_RS09245 or WP_002515672.1

47. UDP-N-acetylmuramoyl-L-alanyl-D-glutamate synthetase, EC 6.3.2.9
   ATP + D-Glutamate + UDP-N-acetylmuramoyl-L-alanine → ADP + H+ + phosphate + UDP-N-acetylmuramoyl-L-alanyl-D-glutamate  (cytosol)
   Genes: HMPREF9608_RS09260

48. UDP-N-acetylmuramoyl-L-alanyl-D-glutamate:L-lysine ligase
   ATP + L-lysine + UDP-N-acetylmuramoyl-L-alanyl-D-glutamate ⇌ ADP + H+ + phosphate + UDP-N-acetylmuramoyl-L-alanyl-alpha-D-glutamyl-L-lysine  (cytosol)
   Genes: HMPREF9608_RS05755 or WP_002517401.1

49. UDP-N-acetylmuramoyl-L-alanyl-D-glutamyl-meso-2,6-diaminopimelate synthetase, EC 6.3.2.13
   meso-2,6-Diaminoheptanedioate + ATP + UDP-N-acetylmuramoyl-L-alanyl-D-glutamate → ADP + H+ + phosphate + UDP-N-acetylmuramoyl-L-alanyl-D-gamma-glutamyl-meso-2,6-diaminopimelate  (cytosol)
   Genes: HMPREF9608_RS09275

50. UDP-N-acetylmuramoyl-L-alanyl-D-glutamyl-meso-2,6-diaminopimeloyl-D-alanyl-D-alanine synthetase, EC 6.3.2.15
   D-Alanyl-D-alanine + ATP + UDP-N-acetylmuramoyl-L-alanyl-D-gamma-glutamyl-meso-2,6-diaminopimelate → ADP + H+ + phosphate + UDP-N-acetylmuramoyl-L-alanyl-D-glutamyl-meso-2,6-diaminopimeloyl-D-alanyl-D-alanine  (cytosol)

51. Undecaprenyl diphosphate synthase, EC 2.5.1.31
   Farnesyl diphosphate + 8 Isopentenyl diphosphate → 8 Diphosphate + Undecaprenyl diphosphate  (cytosol)

52. URFGTT, EC 2.1.1.-
   2-Octaprenyl-6-methoxy-1,4-benzoquinone + S-Adenosyl-L-methionine → 2-Octaprenyl-3-methyl-6-methoxy-1,4-benzoquinone + S-Adenosyl-L-homocysteine + H+  (cytosol)
   Genes: 765110.3.2096_13.peg

Genes: HMPREF9608_RS06920, HMPREF9608_RS12425, HMPREF9608_RS05755, WP_002517401.1, WP_002520392.1, HMPREF9608_RS09265, HMPREF9608_RS11005, WP_002524426.1, 765110.3.1170_5_4.peg, 765110.3.627_5_4.peg, HMPREF9608_RS09670, HMPREF9608_RS09700, HMPREF9608_RS04095, HMPREF9608_RS06395, 765110.3.2275_3.peg, HMPREF9608_RS09275, WP_002515244.1, HMPREF9608_RS09250, WP_002546298.1, HMPREF9608_RS09260, HMPREF9608_RS09245, WP_002515672.1, HMPREF9608_RS06610, WP_002539129.1, HMPREF9608_RS11315, WP_002516473.1, 765110.3.2096_13.peg

Subsystem: Cell wall biosynthesis